649756.0 (lanl/friendlyNets): Glycine, serine and threonine metabolism
Organism: Anaerostipes hadrus
14 reactions and 22 genes.
The model file names no subsystems; reactions are grouped by the subsystem or pathway that their identifiers have in BiGG, VMH, KEGG or MetaCyc, so a group may be only a fragment of its pathway.

1. ATP:L-aspartate 4-phosphotransferase (rxn00337_c0), EC 2.7.2.4
   ATP + L-Aspartate <=> 4-Phospho-L-aspartate + ADP  (cytosol)
   Genes: CBL38352.1 or CBL37731.1

2. L-Aspartate-4-semialdehyde:NADP+ oxidoreductase (phosphorylating) (rxn01643_c0), EC 1.2.1.11
   NADPH + H+ + 4-Phospho-L-aspartate => NADP + Phosphate + L-Aspartate4-semialdehyde  (cytosol)
   Genes: CBL38100.1

3. L-Homoserine:NAD+ oxidoreductase (rxn01301_c0), EC 1.1.1.3
   L-Homoserine + NAD <=> NADH + H+ + L-Aspartate4-semialdehyde  (cytosol)
   Genes: CBL39396.1

4. L-Homoserine:NADP+ oxidoreductase (rxn01302_c0), EC 1.1.1.3
   NADP + L-Homoserine <=> NADPH + H+ + L-Aspartate4-semialdehyde  (cytosol)
   Genes: CBL39396.1

5. ATP:(R)-glycerate 3-phosphotransferase (rxn01102_c0), EC 2.7.1.31
   Glycerate + ATP => 3-Phosphoglycerate + ADP + H+  (cytosol)
   Genes: CBL39051.1

6. 3-Phospho-D-glycerate:NAD+ 2-oxidoreductase (rxn01101_c0), EC 1.1.1.95
   NAD + 3-Phosphoglycerate <=> 3-Phosphonooxypyruvate + NADH + H+  (cytosol)
   Genes: CBL37701.1 or CBL39031.1 or CBL38917.1 or CBL38099.1

7. 3-Phosphoserine:2-oxoglutarate aminotransferase (rxn02914_c0), EC 2.6.1.52
   phosphoserine + 2-Oxoglutarate <=> L-Glutamate + 3-Phosphonooxypyruvate  (cytosol)
   Genes: CBL38098.1

8. 5,10-Methylenetetrahydrofolate:glycine hydroxymethyltransferase (rxn00692_c0), EC 2.1.2.1
   H2O + Glycine + 5-10-Methylenetetrahydrofolate <=> Tetrahydrofolate + L-Serine  (cytosol)
   Genes: CBL38353.1

9. L-serine ammonia-lyase (rxn00165_c0), EC 4.2.1.13, 4.3.1.17, 4.3.1.19
   L-Serine => Pyruvate + NH3  (cytosol)
   Genes: ((CBL37591.1 or CBL37562.1) and (CBL37561.1 or CBL37592.1)) or CBL37816.1

10. L-Serine:pyruvate aminotransferase (rxn00422_c0), EC 2.6.1.51
   Pyruvate + L-Serine <=> Hydroxypyruvate + L-Alanine  (cytosol)
   Genes: CBL38778.1

11. L-serine hydro-lyase [adding 1-C-(indol-3-yl)glycerol 3-phosphate; L-tryptophan and glyceraldehyde-3-phosphate-forming] (rxn01964_c0), EC 4.2.1.20
   L-Serine + Indoleglycerol phosphate => H2O + L-Tryptophan + Glyceraldehyde3-phosphate  (cytosol)
   Genes: CBL39406.1 and CBL39407.1

12. O-phospho-L-homoserine phosphate-lyase (adding water;L-threonine-forming) (rxn01069_c0), EC 4.2.3.1, 4.2.99.2
   O-Phospho-L-homoserine + H2O => Phosphate + L-Threonine  (cytosol)
   Genes: CBL39492.1

13. L-threonine ammonia-lyase (2-oxobutanoate-forming) (rxn00737_c0), EC 4.3.1.19
   L-Threonine => 2-Oxobutyrate + NH3  (cytosol)
   Genes: CBL37816.1

14. choline dehydrogenase (rxn10770_c0), EC 1.1.1.1
   NAD + Choline <=> Betaine aldehyde + NADH + H+  (cytosol)
   Genes: CBL37901.1 or CBL37608.1